Fatty acid elongation in Lactobacillus sp. HMSC073D04
Subsystem of Lactobacillus sp. HMSC073D04 (Tjmoutinho/Lactobacillus), a genome-scale metabolic model of Lactobacillus sp. HMSC073D04. It holds 6 reactions and 1 gene.
The model file names no subsystems; reactions are grouped by the subsystem or pathway that their identifiers have in BiGG, VMH, KEGG or MetaCyc, so a group may be only a fragment of its pathway.

1. Hexanoyl-CoA:acetyl-CoA C-acyltransferase (rxn03248_c), EC 2.3.1.16
   Acetyl-CoA + Hexanoyl-CoA <-> CoA + 3-Oxooctanoyl-CoA  (cytosol)
   Genes: 1739528_._3_._peg_._874

2. Octanoyl-CoA:acetyl-CoA C-acyltransferase (rxn02680_c), EC 2.3.1.16
   Acetyl-CoA + Octanoyl-CoA <-> CoA + 3-Oxodecanoyl-CoA  (cytosol)
   Genes: 1739528_._3_._peg_._874

3. myristoyl-CoA:acetylCoA C-myristoyltransferase (rxn02804_c), EC 2.3.1.155, 2.3.1.16
   Acetyl-CoA + Myristoyl-CoA <-> CoA + 3-Oxopalmitoyl-CoA  (cytosol)
   Genes: 1739528_._3_._peg_._874

4. Decanoyl-CoA:acetyl-CoA C-acyltransferase (rxn03243_c), EC 2.3.1.16
   Acetyl-CoA + Decanoyl-CoA <-> CoA + 3-Oxododecanoyl-CoA  (cytosol)
   Genes: 1739528_._3_._peg_._874

5. butanoyl-CoA:acetyl-CoA C-butanoyltransferase (rxn00874_c), EC 2.3.1.16, 2.3.1.9
   Acetyl-CoA + Butyryl-CoA <-> CoA + 3-Oxohexanoyl-CoA  (cytosol)
   Genes: 1739528_._3_._peg_._874 or 1739528_._3_._peg_._874

6. Lauroyl-CoA:acetyl-CoA C-acyltransferase (rxn06510_c), EC 2.3.1.16
   Acetyl-CoA + Lauroyl-CoA <-> CoA + 3-Oxotetradecanoyl-CoA  (cytosol)
   Genes: 1739528_._3_._peg_._874